# Metabolic pathways - Xanthomonas albilineans (part 3 of 7)
KEGG pathway xal01100
Organism: Xanthomonas albilineans (Prokaryotes > Bacteria > other Gammaproteobacteria > Xanthomonas)
Genes are placed on KEGG's reference pathway by orthology. The organism may not use every step.

[Guanine ribonucleotide biosynthesis, IMP => GDP,GTP (module M00050, complete in this genome)]
2) Xanthosine 5'-phosphate <=> GMP. ATP + Xanthosine 5'-phosphate + Ammonia <=> AMP + Diphosphate + GMP (R01230, EC 6.3.5.2). Catalysed by GMP synthase (glutamine-hydrolysing): XALC_0075, guaA (XALC_1579). Alternatively: ATP + Xanthosine 5'-phosphate + L-Glutamine + H2O <=> AMP + Diphosphate + GMP + L-Glutamate (R01231, EC 6.3.5.2). Catalysed by GMP synthase (glutamine-hydrolysing): XALC_0075, guaA.
3) GMP <=> GDP. ATP + GMP <=> ADP + GDP (R00332, EC 2.7.4.8). Catalysed by guanylate kinase: gmk (XALC_0797).
4) GDP <=> GTP. ATP + GDP <=> ADP + GTP (R00330, EC 2.7.4.6). Catalysed by nucleoside-diphosphate kinase: ndk.

[Pyrimidine ribonucleotide biosynthesis, UMP => UDP/UTP,CDP/CTP (module M00052, complete in this genome)]
1) UMP <=> UDP. ATP + UMP <=> ADP + UDP (R00158, EC 2.7.4.22). Catalysed by uridylate kinase: pyrH (XALC_2028).
2) UDP <=> UTP. ATP + UDP <=> ADP + UTP (R00156, EC 2.7.4.6). Catalysed by nucleoside-diphosphate kinase: ndk.
3) UTP <=> CTP. ATP + UTP + Ammonia <=> ADP + Orthophosphate + CTP (R00571, EC 6.3.4.2). Catalysed by CTP synthase: pyrG (XALC_1149). Alternatively: ATP + UTP + L-Glutamine + H2O <=> ADP + Orthophosphate + CTP + L-Glutamate (R00573, EC 6.3.4.2). Catalysed by CTP synthase: pyrG.
4) CTP <=> CDP. ATP + CDP <=> ADP + CTP (R00570, EC 2.7.4.6). Catalysed by nucleoside-diphosphate kinase: ndk.

[Glucuronate degradation, glucuronate => pyruvate + glyceraldehyde-3P (module M00061, complete in this genome)]
1) D-Glucuronate <=> D-Fructuronate (R01482, EC 5.3.1.12). Catalysed by glucuronate isomerase: uxaC (XALC_0035).
2) D-Fructuronate <=> D-Mannonate. D-Mannonate + NAD+ <=> D-Fructuronate + NADH + H+ (R02454, EC 1.1.1.57). Catalysed by fructuronate reductase: XALC_0057.
3) D-Mannonate <=> 2-Dehydro-3-deoxy-D-gluconate. D-Mannonate <=> 2-Dehydro-3-deoxy-D-gluconate + H2O (R05606, EC 4.2.1.8). Catalysed by mannonate dehydratase: rspA (XALC_0060).
4) 2-Dehydro-3-deoxy-D-gluconate <=> 2-Dehydro-3-deoxy-6-phospho-D-gluconate. ATP + 2-Dehydro-3-deoxy-D-gluconate <=> ADP + 2-Dehydro-3-deoxy-6-phospho-D-gluconate (R01541, EC 2.7.1.45). Catalysed by 2-dehydro-3-deoxygluconokinase: XALC_0022.
5) 2-Dehydro-3-deoxy-6-phospho-D-gluconate <=> Pyruvate + D-Glyceraldehyde 3-phosphate. 2-Dehydro-3-deoxy-6-phospho-D-gluconate <=> D-Glyceraldehyde 3-phosphate + Pyruvate (R05605, EC 4.1.2.14). Catalysed by 2-dehydro-3-deoxyphosphogluconate aldolase / (4S)-4-hydroxy-2-oxoglutarate aldolase: alkH (XALC_1834).

[Tyrosine degradation, tyrosine => homogentisate (module M00044, complete in this genome)]
1) L-Tyrosine <=> 3-(4-Hydroxyphenyl)pyruvate. L-Tyrosine + 2-Oxoglutarate <=> 3-(4-Hydroxyphenyl)pyruvate + L-Glutamate (R00734, EC 2.6.1.57, 2.6.1.9). Catalysed by histidinol-phosphate aminotransferase: hisC, XALC_1730; aromatic-amino-acid transaminase: tyrB.
2) 3-(4-Hydroxyphenyl)pyruvate <=> Homogentisate. 3-(4-Hydroxyphenyl)pyruvate + Oxygen <=> Homogentisate + CO2 (R02521, EC 1.13.11.27). Catalysed by 4-hydroxyphenylpyruvate dioxygenase: XALC_2738.
3) Homogentisate <=> 4-Maleylacetoacetate. Homogentisate + Oxygen <=> 4-Maleylacetoacetate (R02519, EC 1.13.11.5). Catalysed by homogentisate 1,2-dioxygenase: hmgA (XALC_2737).
4) 4-Maleylacetoacetate <=> 4-Fumarylacetoacetate (R03181, EC 5.2.1.2). Catalysed by maleylacetoacetate isomerase: uptB (XALC_2718).
5) 4-Fumarylacetoacetate <=> Acetoacetate + Fumarate. Acetoacetate + Fumarate <=> 4-Fumarylacetoacetate + H2O (R01364, EC 3.7.1.2). Catalysed by fumarylacetoacetate (FAA) hydrolase: uptA (XALC_2719).

[Pantothenate biosynthesis, valine/L-aspartate => pantothenate (module M00119, complete in this genome)]
1) L-Valine <=> 3-Methyl-2-oxobutanoic acid. Reaction R01214 (XALC_0476), as in step 5 of module M00019.
2) 3-Methyl-2-oxobutanoic acid <=> 2-Dehydropantoate. 5,10-Methylenetetrahydrofolate + 3-Methyl-2-oxobutanoic acid + H2O <=> Tetrahydrofolate + 2-Dehydropantoate (R01226, EC 2.1.2.11). Catalysed by 3-methyl-2-oxobutanoate hydroxymethyltransferase: panB (XALC_1205).
3) 2-Dehydropantoate <=> (R)-Pantoate. (R)-Pantoate + NADP+ <=> 2-Dehydropantoate + NADPH + H+ (R02472, EC 1.1.1.169). Catalysed by 2-dehydropantoate 2-reductase: panE (XALC_3010).
4) New starting compound: L-Aspartate <=> beta-Alanine. L-Aspartate <=> beta-Alanine + CO2 (R00489, EC 4.1.1.11). Catalysed by aspartate 1-decarboxylase: panD (XALC_1207).
5) (R)-Pantoate + beta-Alanine <=> Pantothenate. ATP + (R)-Pantoate + beta-Alanine <=> AMP + Diphosphate + Pantothenate (R02473, EC 6.3.2.1). Catalysed by pantoate--beta-alanine ligase: panC (XALC_1206).

[Coenzyme A biosynthesis, pantothenate => CoA (module M00120, complete in this genome)]
1) Pantothenate <=> D-4'-Phosphopantothenate. ATP + Pantothenate <=> ADP + D-4'-Phosphopantothenate (R03018, EC 2.7.1.33). Catalysed by type III pantothenate kinase: XALC_0252.
2) D-4'-Phosphopantothenate <=> (R)-4'-Phosphopantothenoyl-L-cysteine. CTP + D-4'-Phosphopantothenate + L-Cysteine <=> CMP + Diphosphate + (R)-4'-Phosphopantothenoyl-L-cysteine (R04231, EC 6.3.2.5). Catalysed by phosphopantothenoylcysteine decarboxylase / phosphopantothenate---cysteine ligase: coaBC (XALC_0373).
3) (R)-4'-Phosphopantothenoyl-L-cysteine <=> Pantetheine 4'-phosphate. (R)-4'-Phosphopantothenoyl-L-cysteine <=> Pantetheine 4'-phosphate + CO2 (R03269, EC 4.1.1.36). Catalysed by phosphopantothenoylcysteine decarboxylase / phosphopantothenate---cysteine ligase: coaBC.
4) Pantetheine 4'-phosphate <=> Dephospho-CoA. ATP + Pantetheine 4'-phosphate <=> Diphosphate + Dephospho-CoA (R03035, EC 2.7.7.3). Catalysed by pantetheine-phosphate adenylyltransferase: coaD (XALC_1943).
5) Dephospho-CoA <=> CoA. ATP + Dephospho-CoA <=> ADP + CoA (R00130, EC 2.7.1.24). Catalysed by dephospho-CoA kinase: coaE (XALC_0663).

[Biotin biosynthesis, pimeloyl-ACP/CoA => biotin (module M00123, complete in this genome)]
1) Pimeloyl-[acyl-carrier protein] <=> 8-Amino-7-oxononanoate. Pimeloyl-[acyl-carrier protein] + L-Alanine <=> 8-Amino-7-oxononanoate + Acyl-carrier protein + CO2 (R10124, EC 2.3.1.47). Catalysed by 8-amino-7-oxononanoate synthase: bioF (XALC_0353).
2) New starting compound: Pimeloyl-CoA <=> 8-Amino-7-oxononanoate. Pimeloyl-CoA + L-Alanine <=> 8-Amino-7-oxononanoate + CoA + CO2 (R03210, EC 2.3.1.47). Catalysed by 8-amino-7-oxononanoate synthase: bioF.
3) 8-Amino-7-oxononanoate <=> 7,8-Diaminononanoate. S-Adenosyl-L-methionine + 8-Amino-7-oxononanoate <=> S-Adenosyl-4-methylthio-2-oxobutanoate + 7,8-Diaminononanoate (R03231, EC 2.6.1.62). Catalysed by adenosylmethionine---8-amino-7-oxononanoate aminotransferase: XALC_2212.
4) 7,8-Diaminononanoate <=> Dethiobiotin. ATP + 7,8-Diaminononanoate + CO2 <=> ADP + Orthophosphate + Dethiobiotin (R03182, EC 6.3.3.3). Catalysed by dethiobiotin synthetase: bioD (XALC_2723).
5) Dethiobiotin <=> Biotin. Dethiobiotin + Sulfur donor + 2 S-Adenosyl-L-methionine + 2 e- + 2 H+ <=> Biotin + 2 L-Methionine + 2 5'-Deoxyadenosine (R01078, EC 2.8.1.6). Catalysed by biotin synthase: bioB (XALC_0354).

[Galactonate degradation, De Ley-Doudoroff pathway, galactonate => glycerate-3P (module M00552, complete in this genome)]
1) D-Galactonate <=> 2-Dehydro-3-deoxy-D-galactonate. D-Galactonate <=> 2-Dehydro-3-deoxy-D-galactonate + H2O (R03033, EC 4.2.1.6). Catalysed by galactonate dehydratase: dgoD (XALC_1189).
2) 2-Dehydro-3-deoxy-D-galactonate <=> 2-Dehydro-3-deoxy-6-phospho-D-galactonate. ATP + 2-Dehydro-3-deoxy-D-galactonate <=> ADP + 2-Dehydro-3-deoxy-6-phospho-D-galactonate (R03387, EC 2.7.1.58). Catalysed by 2-dehydro-3-deoxygalactonokinase: dgoK (XALC_1187).
3) 2-Dehydro-3-deoxy-6-phospho-D-galactonate <=> D-Glyceraldehyde 3-phosphate. 2-Dehydro-3-deoxy-6-phospho-D-galactonate <=> Pyruvate + D-Glyceraldehyde 3-phosphate (R01064, EC 4.1.2.21). Catalysed by 2-dehydro-3-deoxyphosphogalactonate aldolase: dgoA (XALC_1190).
4) D-Glyceraldehyde 3-phosphate <=> 3-Phospho-D-glyceroyl phosphate. Reaction R01061 (XALC_2306), as in step 6 of module M00001.
5) 3-Phospho-D-glyceroyl phosphate <=> 3-Phospho-D-glycerate. Reaction R01512 (XALC_2305), as in step 7 of module M00001.

[Molybdenum cofactor biosynthesis, GTP => molybdenum cofactor (module M00880, complete in this genome)]
1) GTP <=> (8S)-3',8-Cyclo-7,8-dihydroguanosine 5'-triphosphate. GTP + S-Adenosyl-L-methionine + Reduced acceptor <=> (8S)-3',8-Cyclo-7,8-dihydroguanosine 5'-triphosphate + 5'-Deoxyadenosine + L-Methionine + Acceptor (R09394, EC 4.1.99.22). Catalysed by GTP 3',8-cyclase: moaA (XALC_0606).
2) (8S)-3',8-Cyclo-7,8-dihydroguanosine 5'-triphosphate <=> Precursor Z. (8S)-3',8-Cyclo-7,8-dihydroguanosine 5'-triphosphate + H2O <=> Precursor Z + Diphosphate (R11372, EC 4.6.1.17). Catalysed by cyclic pyranopterin monophosphate synthase: moaC (XALC_0608).
3) Precursor Z <=> Molybdopterin. Precursor Z + 2 Thiocarboxy-[sulfur-carrier protein] <=> Molybdopterin + 2 Sulfur-carrier protein (R09395, EC 2.8.1.12). Catalysed by molybdopterin synthase catalytic subunit: moaE (XALC_0610).
4) Molybdopterin <=> Adenylated molybdopterin. ATP + Molybdopterin <=> Diphosphate + Adenylated molybdopterin (R09726, EC 2.7.7.75). Catalysed by molybdopterin adenylyltransferase: moaB (XALC_0483).
5) Adenylated molybdopterin <=> Molybdoenzyme molybdenum cofactor. Adenylated molybdopterin + Molybdate <=> Molybdoenzyme molybdenum cofactor + AMP + H2O (R09735, EC 2.10.1.1). Catalysed by molybdopterin molybdotransferase: moeA (XALC_1584).

[GDP-D-Rha4N biosynthesis, Fru-6P => GDP-D-Rha4N (module M01006, complete in this genome)]
1) D-Fructose 6-phosphate <=> D-Mannose 6-phosphate. D-Mannose 6-phosphate <=> D-Fructose 6-phosphate (R00772, EC 5.3.1.8). Catalysed by mannose-1-phosphate guanylyltransferase / mannose-6-phosphate isomerase: xanB (XALC_2693).
2) D-Mannose 6-phosphate <=> D-Mannose 1-phosphate (R01818, EC 5.4.2.8). Catalysed by phosphomannomutase / phosphoglucomutase: XALC_0375, xanA (XALC_2692).
3) D-Mannose 1-phosphate <=> GDP-mannose. GTP + D-Mannose 1-phosphate <=> Diphosphate + GDP-mannose (R00885, EC 2.7.7.13). Catalysed by mannose-1-phosphate guanylyltransferase / mannose-6-phosphate isomerase: xanB.
4) GDP-mannose <=> GDP-4-dehydro-6-deoxy-D-mannose. GDP-mannose <=> GDP-4-dehydro-6-deoxy-D-mannose + H2O (R00888, EC 4.2.1.47). Catalysed by GDPmannose 4,6-dehydratase: gmd (XALC_2706).
5) GDP-4-dehydro-6-deoxy-D-mannose <=> GDP-4-amino-4,6-dideoxy-alpha-D-mannose. GDP-4-amino-4,6-dideoxy-alpha-D-mannose + 2-Oxoglutarate <=> GDP-4-dehydro-6-deoxy-D-mannose + L-Glutamate (R10460, EC 2.6.1.102). Catalysed by perosamine synthetase: XALC_1779.

[Methionine degradation (module M00035, complete in this genome)]
1) L-Methionine <=> S-Adenosyl-L-methionine. Reaction R00177 (metK), as in step 1 of module M00034.
2) S-Adenosyl-L-methionine <=> S-Adenosyl-L-homocysteine. S-Adenosyl-L-methionine + DNA cytosine <=> S-Adenosyl-L-homocysteine + 5-Methylcytosine in DNA (R04858, EC 2.1.1.37). Catalysed by DNA (cytosine-5)-methyltransferase 1: XALC_0203.
3) S-Adenosyl-L-homocysteine <=> L-Homocysteine. S-Adenosyl-L-homocysteine + H2O <=> Adenosine + L-Homocysteine (R00192, EC 3.13.2.1). Catalysed by adenosylhomocysteinase: XALC_2790.
4) L-Serine + L-Homocysteine <=> L-Cystathionine. L-Serine + L-Homocysteine <=> L-Cystathionine + H2O (R01290, EC 4.2.1.22). Catalysed by cystathionine beta-synthase: XALC_2713.

[Adenine ribonucleotide biosynthesis, IMP => ADP,ATP (module M00049, complete in this genome)]
1) IMP <=> N6-(1,2-Dicarboxyethyl)-AMP. GTP + IMP + L-Aspartate <=> GDP + Orthophosphate + N6-(1,2-Dicarboxyethyl)-AMP (R01135, EC 6.3.4.4). Catalysed by adenylosuccinate synthase: purA (XALC_0657).
2) N6-(1,2-Dicarboxyethyl)-AMP <=> AMP. N6-(1,2-Dicarboxyethyl)-AMP <=> Fumarate + AMP (R01083, EC 4.3.2.2). Catalysed by adenylosuccinate lyase: purB.
3) AMP <=> ADP. ATP + AMP <=> 2 ADP (R00127, EC 2.7.4.3). Catalysed by adenylate kinase: adk (XALC_0768).
4) ADP <=> ATP. ATP + NDP <=> ADP + Nucleoside triphosphate (R00331, EC 2.7.4.6). Catalysed by nucleoside-diphosphate kinase: ndk.

[CMP-KDO biosynthesis, ribulose-5P => CMP-KDO (module M00063, complete in this genome)]
1) D-Ribulose 5-phosphate <=> D-Arabinose 5-phosphate. D-Arabinose 5-phosphate <=> D-Ribulose 5-phosphate (R01530, EC 5.3.1.13). Catalysed by arabinose-5-phosphate isomerase: XALC_2135.
2) D-Arabinose 5-phosphate <=> 3-Deoxy-D-manno-octulosonate 8-phosphate. 3-Deoxy-D-manno-octulosonate 8-phosphate + Orthophosphate <=> Phosphoenolpyruvate + D-Arabinose 5-phosphate + H2O (R03254, EC 2.5.1.55). Catalysed by 2-dehydro-3-deoxyphosphooctonate aldolase (KDO 8-P synthase): kdsA (XALC_1150).
3) 3-Deoxy-D-manno-octulosonate 8-phosphate <=> 3-Deoxy-D-manno-octulosonate. 3-Deoxy-D-manno-octulosonate 8-phosphate + H2O <=> 3-Deoxy-D-manno-octulosonate + Orthophosphate (R03350, EC 3.1.3.45). Catalysed by 3-deoxy-D-manno-octulosonate 8-phosphate phosphatase (KDO 8-P phosphatase): kdsC (XALC_2136).
4) 3-Deoxy-D-manno-octulosonate <=> CMP-3-deoxy-D-manno-octulosonate. CTP + 3-Deoxy-D-manno-octulosonate <=> Diphosphate + CMP-3-deoxy-D-manno-octulosonate (R03351, EC 2.7.7.38). Catalysed by 3-deoxy-manno-octulosonate cytidylyltransferase (CMP-KDO synthetase): kdsB (XALC_1813).

[Glycine cleavage system (module M00621, complete in this genome)]
1) Glycine + Lipoylprotein <=> [Protein]-S8-aminomethyldihydrolipoyllysine + CO2 (R03425, EC 1.4.4.2). Catalysed by glycine cleavage system P protein (glycine dehydrogenase): gcvP (XALC_0878).
2) [Protein]-S8-aminomethyldihydrolipoyllysine + Tetrahydrofolate <=> Dihydrolipoylprotein + 5,10-Methylenetetrahydrofolate + Ammonia (R04125, EC 2.1.2.10). Catalysed by glycine cleavage system T protein (aminomethyltransferase): gcvT (XALC_2205).
3) Dihydrolipoylprotein <=> Lipoylprotein. Dihydrolipoylprotein + NAD+ <=> Lipoylprotein + NADH + H+ (R03815, EC 1.8.1.4). Catalysed by dihydrolipoyl dehydrogenase: lpd, lpdA.
4) From the substrate of step 2: Glycine + Tetrahydrofolate <=> Ammonia + 5,10-Methylenetetrahydrofolate. Glycine + Tetrahydrofolate + NAD+ <=> 5,10-Methylenetetrahydrofolate + Ammonia + CO2 + NADH + H+ (R01221, EC 1.4.1.27). Catalysed by glycine cleavage system P protein (glycine dehydrogenase): gcvP; dihydrolipoyl dehydrogenase: lpd, lpdA; glycine cleavage system T protein (aminomethyltransferase): gcvT; glycine cleavage system H protein: gcvH (XALC_2204).

[Leucine biosynthesis, 2-oxoisovalerate => 2-oxoisocaproate (module M00432, complete in this genome)]
1) 3-Methyl-2-oxobutanoic acid + Acetyl-CoA <=> alpha-Isopropylmalate. alpha-Isopropylmalate + CoA <=> Acetyl-CoA + 3-Methyl-2-oxobutanoic acid + H2O (R01213, EC 2.3.3.13). Catalysed by 2-isopropylmalate synthase: leuA (XALC_0755).
2) alpha-Isopropylmalate => (2R,3S)-3-Isopropylmalate. alpha-Isopropylmalate <=> 2-Isopropylmaleate + H2O (R03968, EC 4.2.1.33). Catalysed by 3-isopropylmalate/(R)-2-methylmalate dehydratase large subunit: leuC (XALC_0753); 3-isopropylmalate/(R)-2-methylmalate dehydratase small subunit: leuD (XALC_0752). Then: (2R,3S)-3-Isopropylmalate <=> 2-Isopropylmaleate + H2O (R04001, EC 4.2.1.33). Catalysed by 3-isopropylmalate/(R)-2-methylmalate dehydratase large subunit: leuC; 3-isopropylmalate/(R)-2-methylmalate dehydratase small subunit: leuD.
3) (2R,3S)-3-Isopropylmalate <=> 4-Methyl-2-oxopentanoate. (2R,3S)-3-Isopropylmalate + NAD+ <=> (2S)-2-Isopropyl-3-oxosuccinate + NADH + H+ (R04426, EC 1.1.1.85). Catalysed by 3-isopropylmalate dehydrogenase: leuB (XALC_0751). Then: 4-Methyl-2-oxopentanoate + CO2 <=> (2S)-2-Isopropyl-3-oxosuccinate (R01652). Non-enzymatic.

[Fatty acid biosynthesis, initiation (module M00082, complete in this genome)]
1) Acetyl-CoA <=> Malonyl-CoA. ATP + Acetyl-CoA + HCO3- <=> ADP + Orthophosphate + Malonyl-CoA (R00742, EC 6.4.1.2). Catalysed by acetyl-CoA carboxylase, biotin carboxylase subunit: accC (XALC_0312); acetyl-CoA carboxylase carboxyl transferase subunit alpha: accA (XALC_2041); acetyl-CoA carboxylase carboxyl transferase subunit beta: accD (XALC_0988); acetyl-CoA carboxylase biotin carboxyl carrier protein: accB (XALC_0313).
2) Malonyl-CoA <=> Malonyl-[acyl-carrier protein]. Malonyl-CoA + Acyl-carrier protein <=> CoA + Malonyl-[acyl-carrier protein] (R01626, EC 2.3.1.39). Catalysed by [acyl-carrier-protein] S-malonyltransferase: fabD (XALC_0625).
3) From the substrate of step 1: Acetyl-CoA <=> Acetyl-[acyl-carrier protein]. Reaction R01624. No gene is listed for this step.
4) Acetyl-[acyl-carrier protein] + Malonyl-[acyl-carrier protein] <=> Acetoacetyl-[acp]. Reaction R04355 (fabF), as in step 1 of module M00083.
* Alternative to steps 3-4: Acetyl-CoA + Malonyl-[acyl-carrier protein] <=> Acetoacetyl-[acp]. Acetyl-CoA + Malonyl-[acyl-carrier protein] <=> Acetoacetyl-[acp] + CoA + CO2 (R10707, EC 2.3.1.180). Catalysed by 3-oxoacyl-[acyl-carrier-protein] synthase III: fabH (XALC_0624), fabH (XALC_1406).

[dTDP-L-Rha biosynthesis, Glc-1P => dTDP-L-Rha (module M00793, complete in this genome)]
1) D-Glucose 1-phosphate <=> dTDP-glucose. dTTP + D-Glucose 1-phosphate <=> Diphosphate + dTDP-glucose (R02328, EC 2.7.7.24). Catalysed by glucose-1-phosphate thymidylyltransferase: rmlA (XALC_2696).
2) dTDP-glucose <=> dTDP-4-oxo-6-deoxy-D-glucose. dTDP-glucose <=> dTDP-4-oxo-6-deoxy-D-glucose + H2O (R06513, EC 4.2.1.46). Catalysed by dTDP-glucose 4,6-dehydratase: rmlB (XALC_2697).
3) dTDP-4-oxo-6-deoxy-D-glucose <=> dTDP-4-dehydro-beta-L-rhamnose (R06514, EC 5.1.3.13). Catalysed by dTDP-4-dehydrorhamnose 3,5-epimerase: rmlC (XALC_2695).
4) dTDP-4-dehydro-beta-L-rhamnose <=> dTDP-L-rhamnose. dTDP-L-rhamnose + NADP+ <=> dTDP-4-dehydro-beta-L-rhamnose + NADPH + H+ (R02777, EC 1.1.1.133). Catalysed by dTDP-4-dehydrorhamnose reductase: rmlD (XALC_2694).

[Lipoic acid biosynthesis, plants and bacteria, octanoyl-ACP => dihydrolipoyl-E2/H (module M00881, complete in this genome)]
1) Octanoyl-[acp] <=> [Lipoyl-carrier protein E2]-N6-octanoyl-L-lysine. Octanoyl-[acp] + Lipoyl-carrier protein E2 <=> [Lipoyl-carrier protein E2]-N6-octanoyl-L-lysine + Acyl-carrier protein (R12427, EC 2.3.1.181). Catalysed by lipoyl(octanoyl) transferase: lipB (XALC_0816).
2) [Lipoyl-carrier protein E2]-N6-octanoyl-L-lysine <=> Enzyme N6-(dihydrolipoyl)lysine. [Lipoyl-carrier protein E2]-N6-octanoyl-L-lysine + [Fe-S] cluster scaffold protein carrying a [4Fe-4S]2+ cluster + 2 S-Adenosyl-L-methionine + 2 Reduced [2Fe-2S] ferredoxin + 8 H+ <=> Enzyme N6-(dihydrolipoyl)lysine + [Fe-S] cluster scaffold protein + 2 Hydrogen sulfide + 4 Fe2+ + 2 L-Methionine + 2 5'-Deoxyadenosine + 2 Oxidized [2Fe-2S] ferredoxin (R12423, EC 2.8.1.8). Catalysed by lipoyl synthase: lipA (XALC_0817).
3) From the substrate of step 1: Octanoyl-[acp] <=> [Glycine cleavage system H]-N6-octanoyl-L-lysine. Octanoyl-[acp] + Glycine cleavage system H <=> [Glycine cleavage system H]-N6-octanoyl-L-lysine + Acyl-carrier protein (R12428, EC 2.3.1.181). Catalysed by lipoyl(octanoyl) transferase: lipB.
4) [Glycine cleavage system H]-N6-octanoyl-L-lysine <=> Dihydrolipoylprotein. [Glycine cleavage system H]-N6-octanoyl-L-lysine + [Fe-S] cluster scaffold protein carrying a [4Fe-4S]2+ cluster + 2 S-Adenosyl-L-methionine + 2 Reduced [2Fe-2S] ferredoxin + 8 H+ <=> Dihydrolipoylprotein + [Fe-S] cluster scaffold protein + 2 Hydrogen sulfide + 4 Fe2+ + 2 L-Methionine + 2 5'-Deoxyadenosine + 2 Oxidized [2Fe-2S] ferredoxin (R12424, EC 2.8.1.8). Catalysed by lipoyl synthase: lipA.

[Hydroxyproline degradation, trans-4-hydroxy-L-proline => 2-oxoglutarate (module M00948, complete in this genome)]
1) Hydroxyproline <=> cis-4-Hydroxy-D-proline (R03296, EC 5.1.1.8). Catalysed by 4-hydroxyproline epimerase: XALC_1966.
2) cis-4-Hydroxy-D-proline <=> 1-Pyrroline-4-hydroxy-2-carboxylate. cis-4-Hydroxy-D-proline + Acceptor <=> 1-Pyrroline-4-hydroxy-2-carboxylate + Reduced acceptor (R11428, EC 1.5.99.-). Catalysed by D-hydroxyproline dehydrogenase subunit beta: XALC_1965; D-hydroxyproline dehydrogenase subunit alpha: XALC_1963; D-hydroxyproline dehydrogenase subunit gamma: XALC_1964.
3) 1-Pyrroline-4-hydroxy-2-carboxylate <=> 2,5-Dioxopentanoate. 1-Pyrroline-4-hydroxy-2-carboxylate + H2O <=> 2,5-Dioxopentanoate + Ammonia (R02280, EC 3.5.4.22). Catalysed by 1-pyrroline-4-hydroxy-2-carboxylate deaminase: dapA2 (XALC_1962).
4) 2,5-Dioxopentanoate <=> 2-Oxoglutarate. 2,5-Dioxopentanoate + NADP+ + H2O <=> 2-Oxoglutarate + NADPH + H+ (R00264, EC 1.2.1.26). Catalysed by 2,5-dioxopentanoate dehydrogenase: XALC_1961.

[UDP-MurNAc biosynthesis, anhMurNAc => UDP-MurNAc (module M00996, complete in this genome)]
1) 1,6-Anhydro-N-acetyl-beta-muramate <=> N-Acetylmuramic acid 6-phosphate. ATP + 1,6-Anhydro-N-acetyl-beta-muramate + H2O <=> ADP + N-Acetylmuramic acid 6-phosphate (R12755, EC 2.7.1.170). Catalysed by anhydro-N-acetylmuramic acid kinase: XALC_0381.
2) N-Acetylmuramic acid 6-phosphate <=> N-Acetylmuramate. N-Acetylmuramic acid 6-phosphate + H2O <=> N-Acetylmuramate + Orthophosphate (R11785, EC 3.1.3.105). Catalysed by N-acetyl-D-muramate 6-phosphate phosphatase: gph (XALC_1918).
3) N-Acetylmuramate <=> N-Acetylmuramic acid alpha-1-phosphate. N-Acetylmuramate + ATP <=> N-Acetylmuramic acid alpha-1-phosphate + ADP (R11024, EC 2.7.1.221). Catalysed by N-acetylmuramate 1-kinase: XALC_2121.
4) N-Acetylmuramic acid alpha-1-phosphate <=> UDP-N-acetylmuramate. N-Acetylmuramic acid alpha-1-phosphate + UTP <=> UDP-N-acetylmuramate + Diphosphate (R11025, EC 2.7.7.99). Catalysed by N-acetyl-alpha-D-muramate 1-phosphate uridylyltransferase: XALC_2122.

[Phenylalanine biosynthesis, chorismate => phenylpyruvate => phenylalanine (module M00024, complete in this genome)]
1) Chorismate <=> Prephenate (R01715, EC 5.4.99.5). Catalysed by chorismate mutase: XALC_2904; chorismate mutase / prephenate dehydratase: pheA (XALC_1703).
2) Prephenate <=> Phenylpyruvate. Prephenate <=> Phenylpyruvate + H2O + CO2 (R01373, EC 4.2.1.51, 4.2.1.91). Catalysed by cyclohexadienyl dehydratase: pheC (XALC_2973); chorismate mutase / prephenate dehydratase: pheA.
3) Phenylpyruvate <=> L-Phenylalanine. L-Phenylalanine + 2-Oxoglutarate <=> Phenylpyruvate + L-Glutamate (R00694, EC 2.6.1.57, 2.6.1.9). Catalysed by histidinol-phosphate aminotransferase: hisC, XALC_1730; aromatic-amino-acid transaminase: tyrB.

[Proline biosynthesis, glutamate => proline (module M00015, complete in this genome)]
1) L-Glutamate <=> L-Glutamyl 5-phosphate. ATP + L-Glutamate <=> ADP + L-Glutamyl 5-phosphate (R00239, EC 2.7.2.11). Catalysed by glutamate 5-kinase: proB (XALC_1887).
2) L-Glutamyl 5-phosphate <=> L-Glutamate 5-semialdehyde. L-Glutamate 5-semialdehyde + Orthophosphate + NADP+ <=> L-Glutamyl 5-phosphate + NADPH + H+ (R03313, EC 1.2.1.41). Catalysed by glutamate-5-semialdehyde dehydrogenase: proA (XALC_1886).
3) L-Glutamate 5-semialdehyde <=> (S)-1-Pyrroline-5-carboxylate. L-Glutamate 5-semialdehyde <=> (S)-1-Pyrroline-5-carboxylate + H2O (R03314). Non-enzymatic.
4) (S)-1-Pyrroline-5-carboxylate <=> L-Proline. L-Proline + NADP+ <=> (S)-1-Pyrroline-5-carboxylate + NADPH + H+ (R01251, EC 1.5.1.2). Catalysed by pyrroline-5-carboxylate reductase: proC (XALC_2163).

[UDP-Glc biosynthesis, Glc => UDP-Glc (module M00549, complete in this genome)]
1) alpha-D-Glucose <=> alpha-D-Glucose 6-phosphate. Reaction R01786 (glk1, glk2), as in step 1 of module M00001.
2) alpha-D-Glucose 6-phosphate <=> D-Glucose 1-phosphate. D-Glucose 1-phosphate <=> alpha-D-Glucose 6-phosphate (R00959, EC 5.4.2.2). Catalysed by phosphomannomutase / phosphoglucomutase: XALC_0375, xanA.
3) D-Glucose 1-phosphate <=> UDP-glucose. UTP + D-Glucose 1-phosphate <=> Diphosphate + UDP-glucose (R00289, EC 2.7.7.9). Catalysed by UTP--glucose-1-phosphate uridylyltransferase: galU (XALC_1596).

[Phosphatidylethanolamine (PE) biosynthesis, PA => PS => PE (module M00093, complete in this genome)]
1) Phosphatidate <=> CDP-diacylglycerol. CTP + Phosphatidate <=> Diphosphate + CDP-diacylglycerol (R01799, EC 2.7.7.41). Catalysed by phosphatidate cytidylyltransferase: cdsA (XALC_2031).
2) CDP-diacylglycerol <=> Phosphatidylserine. CDP-diacylglycerol + L-Serine <=> CMP + Phosphatidylserine (R01800, EC 2.7.8.8). Catalysed by CDP-diacylglycerol---serine O-phosphatidyltransferase: pssA (XALC_1640), pssA (XALC_2678).
3) Phosphatidylserine <=> Phosphatidylethanolamine. Phosphatidylserine <=> Phosphatidylethanolamine + CO2 (R02055, EC 4.1.1.65). Catalysed by phosphatidylserine decarboxylase: psd (XALC_0976).

[GDP-D-Rha biosynthesis, GDP-Man => GDP-D-Rha (module M01018, complete in this genome)]
1) GDP-mannose <=> GDP-4-dehydro-6-deoxy-D-mannose. Reaction R00888 (gmd), as in step 4 of module M01006.
2) GDP-4-dehydro-6-deoxy-D-mannose <=> GDP-6-deoxy-D-mannose. GDP-6-deoxy-D-mannose + NAD+ <=> GDP-4-dehydro-6-deoxy-D-mannose + NADH + H+ (R03397, EC 1.1.1.281). Catalysed by GDP-4-dehydro-6-deoxy-D-mannose reductase: rmd (XALC_2707). Alternatively: GDP-6-deoxy-D-mannose + NADP+ <=> GDP-4-dehydro-6-deoxy-D-mannose + NADPH + H+ (R03399, EC 1.1.1.281). Catalysed by GDP-4-dehydro-6-deoxy-D-mannose reductase: rmd.

[Glutathione biosynthesis, glutamate => glutathione (module M00118, complete in this genome)]
1) L-Glutamate <=> gamma-L-Glutamyl-L-cysteine. ATP + L-Glutamate + L-Cysteine <=> ADP + Orthophosphate + gamma-L-Glutamyl-L-cysteine (R00894, EC 6.3.2.2). Catalysed by glutamate---cysteine ligase: XALC_0856.
2) gamma-L-Glutamyl-L-cysteine <=> Glutathione. ATP + gamma-L-Glutamyl-L-cysteine + Glycine <=> ADP + Orthophosphate + Glutathione (R00497, EC 6.3.2.3). Catalysed by glutathione synthase: RimK (XALC_2243).

[Proline degradation, proline => glutamate (module M00970, complete in this genome)]
1) L-Proline <=> (S)-1-Pyrroline-5-carboxylate. L-Proline + Quinone <=> (S)-1-Pyrroline-5-carboxylate + Hydroquinone (R01253, EC 1.5.5.2). Catalysed by RHH-type transcriptional regulator, proline utilization regulon repressor / proline dehydrogenase / delta 1-pyrroline-5-carboxylate dehydrogenase: putA (XALC_0398).
2) (S)-1-Pyrroline-5-carboxylate <=> L-Glutamate 5-semialdehyde. L-Glutamate 5-semialdehyde <=> (S)-1-Pyrroline-5-carboxylate + H2O (R03314). Non-enzymatic.
3) L-Glutamate 5-semialdehyde <=> L-Glutamate. L-Glutamate 5-semialdehyde + NADP+ + H2O <=> L-Glutamate + NADPH + H+ (R13148, EC 1.2.1.88). Catalysed by RHH-type transcriptional regulator, proline utilization regulon repressor / proline dehydrogenase / delta 1-pyrroline-5-carboxylate dehydrogenase: putA.

[UDP-GlcA/GalA biosynthesis, UDP-Glc => UDP-GlcA => UDP-GalA (module M00999, complete in this genome)]
1) UDP-glucose <=> UDP-glucuronate. UDP-glucose + H2O + 2 NAD+ <=> UDP-glucuronate + 2 NADH + 2 H+ (R00286, EC 1.1.1.22). Catalysed by UDPglucose 6-dehydrogenase: ugd (XALC_1655).
2) UDP-glucuronate <=> UDP-D-galacturonate (R01385, EC 5.1.3.6). Catalysed by UDP-glucuronate 4-epimerase: gla (XALC_0106).

[KDO2-lipid A biosynthesis, Raetz pathway, LpxL-LpxM type (module M00060, partly present)]
1) UDP-N-acetyl-alpha-D-glucosamine <=> UDP-3-O-(3-hydroxytetradecanoyl)-N-acetylglucosamine. (3R)-3-Hydroxytetradecanoyl-[acyl-carrier protein] + UDP-N-acetyl-alpha-D-glucosamine <=> Acyl-carrier protein + UDP-3-O-(3-hydroxytetradecanoyl)-N-acetylglucosamine (R04567, EC 2.3.1.129). Catalysed by UDP-N-acetylglucosamine acyltransferase: lpxA (XALC_2037).
2) UDP-3-O-(3-hydroxytetradecanoyl)-N-acetylglucosamine <=> UDP-3-O-(3-hydroxytetradecanoyl)-D-glucosamine. UDP-3-O-(3-hydroxytetradecanoyl)-N-acetylglucosamine + H2O <=> UDP-3-O-(3-hydroxytetradecanoyl)-D-glucosamine + Acetate (R04587, EC 3.5.1.108). Catalysed by UDP-3-O-[3-hydroxymyristoyl] N-acetylglucosamine deacetylase: lpxC (XALC_2808).
3) UDP-3-O-(3-hydroxytetradecanoyl)-D-glucosamine <=> UDP-2,3-bis(3-hydroxytetradecanoyl)glucosamine. UDP-3-O-(3-hydroxytetradecanoyl)-D-glucosamine + (3R)-3-Hydroxytetradecanoyl-[acyl-carrier protein] <=> UDP-2,3-bis(3-hydroxytetradecanoyl)glucosamine + Acyl-carrier protein (R04550, EC 2.3.1.191). Catalysed by UDP-3-O-[3-hydroxymyristoyl] glucosamine N-acyltransferase: lpxD (XALC_2035).
4) UDP-2,3-bis(3-hydroxytetradecanoyl)glucosamine <=> Lipid X. UDP-2,3-bis(3-hydroxytetradecanoyl)glucosamine + H2O <=> UMP + Lipid X (R04549, EC 3.6.1.54). Catalysed by UDP-2,3-diacylglucosamine hydrolase: lpxH (XALC_0569).
5) UDP-2,3-bis(3-hydroxytetradecanoyl)glucosamine + Lipid X <=> Lipid A disaccharide. UDP-2,3-bis(3-hydroxytetradecanoyl)glucosamine + Lipid X <=> UDP + Lipid A disaccharide (R04606, EC 2.4.1.182). Catalysed by lipid-A-disaccharide synthase: lpxB (XALC_2038).
6) Lipid A disaccharide <=> 2,3,2'3'-Tetrakis(3-hydroxytetradecanoyl)-D-glucosaminyl-1,6-beta-D-glucosamine 1,4'-bisphosphate. ATP + Lipid A disaccharide <=> ADP + 2,3,2'3'-Tetrakis(3-hydroxytetradecanoyl)-D-glucosaminyl-1,6-beta-D-glucosamine 1,4'-bisphosphate (R04657, EC 2.7.1.130). Catalysed by tetraacyldisaccharide 4'-kinase: lpxK (XALC_1814).
7) 2,3,2'3'-Tetrakis(3-hydroxytetradecanoyl)-D-glucosaminyl-1,6-beta-D-glucosamine 1,4'-bisphosphate <=> 3-Deoxy-D-manno-octulosonyl-lipid IV(A). 2,3,2'3'-Tetrakis(3-hydroxytetradecanoyl)-D-glucosaminyl-1,6-beta-D-glucosamine 1,4'-bisphosphate + CMP-3-deoxy-D-manno-octulosonate <=> 3-Deoxy-D-manno-octulosonyl-lipid IV(A) + CMP (R04658, EC 2.4.99.12). Catalysed by 3-deoxy-D-manno-octulosonic-acid transferase: waaA (XALC_0746).
8) 3-Deoxy-D-manno-octulosonyl-lipid IV(A) <=> KDO2-lipid IVA. 3-Deoxy-D-manno-octulosonyl-lipid IV(A) + CMP-3-deoxy-D-manno-octulosonate <=> KDO2-lipid IVA + CMP (R05074, EC 2.4.99.13). Catalysed by 3-deoxy-D-manno-octulosonic-acid transferase: waaA.
9) KDO2-lipid IVA <=> Lauroyl-KDO2-lipid IV(A). Dodecanoyl-[acyl-carrier protein] + KDO2-lipid IVA <=> Lauroyl-KDO2-lipid IV(A) + Acyl-carrier protein (R05146, EC 2.3.1.241). Catalysed by Kdo2-lipid IVA lauroyltransferase/acyltransferase: waaM (XALC_0745), HtrB (XALC_2848).
10) Lauroyl-KDO2-lipid IV(A) <=> KDO2-lipid A. Reaction R05075. No gene is listed for this step.

[Methionine biosynthesis, aspartate => homoserine => methionine (module M00017, partly present)]
1) L-Aspartate <=> 4-Phospho-L-aspartate. Reaction R00480 (thrA, XALC_1038), as in step 1 of module M00016.
2) 4-Phospho-L-aspartate <=> L-Aspartate 4-semialdehyde. Reaction R02291 (asd), as in step 2 of module M00016.
3) L-Aspartate 4-semialdehyde <=> L-Homoserine. Reaction R01773 (XALC_2184, thrA), as in step 3 of module M00018. Alternatively: Reaction R01775 (XALC_2184, thrA), as in step 3 of module M00018.
4) L-Homoserine <=> O-Succinyl-L-homoserine. Succinyl-CoA + L-Homoserine <=> CoA + O-Succinyl-L-homoserine (R01777, EC 2.3.1.46). Catalysed by homoserine O-acetyltransferase/O-succinyltransferase: metX (XALC_1289), XALC_2186; homoserine O-succinyltransferase/O-acetyltransferase: MetA (XALC_2371).
5) O-Succinyl-L-homoserine <=> L-Cystathionine. O-Succinyl-L-homoserine + L-Cysteine <=> L-Cystathionine + Succinate (R03260, EC 2.5.1.48). Catalysed by cystathionine gamma-synthase: metC (XALC_2185).
6) From the product of step 3: L-Homoserine <=> O-Phospho-L-homoserine. Reaction R01771 (thrB), as in step 4 of module M00018.
7) O-Phospho-L-homoserine <=> L-Cystathionine. Reaction R13363. No gene is listed for this step.
8) L-Cystathionine <=> L-Homocysteine. Reaction R01286. No gene is listed for this step.
9) L-Homocysteine <=> L-Methionine. 5-Methyltetrahydrofolate + L-Homocysteine <=> Tetrahydrofolate + L-Methionine (R00946, EC 2.1.1.13). Catalysed by 5-methyltetrahydrofolate--homocysteine methyltransferase: XALC_1766, XALC_1767. Alternatively: 5-Methyltetrahydropteroyltri-L-glutamate + L-Homocysteine <=> Tetrahydropteroyltri-L-glutamate + L-Methionine (R04405, EC 2.1.1.14). Catalysed by 5-methyltetrahydropteroyltriglutamate--homocysteine methyltransferase: metE (XALC_0169).

[Reductive citrate cycle (Arnon-Buchanan cycle) (module M00173, partly present)]
1) Acetyl-CoA <=> Pyruvate. Reaction R01196 or R10866. No gene is listed for this step.
2) Pyruvate <=> Phosphoenolpyruvate. ATP + Pyruvate + H2O <=> AMP + Phosphoenolpyruvate + Orthophosphate (R00199, EC 2.7.9.2). Catalysed by pyruvate, water dikinase: ppsA (XALC_1645).
3) Phosphoenolpyruvate <=> Oxaloacetate. Orthophosphate + Oxaloacetate <=> H2O + Phosphoenolpyruvate + CO2 (R00345, EC 4.1.1.31). Catalysed by phosphoenolpyruvate carboxylase: ppc (XALC_2789).
4) Oxaloacetate <=> (S)-Malate. Reaction R00342 (mdh), as in step 10 of module M00009.
